A KEGG organism pathway
Organism: Nothobranchius furzeri (turquoise killifish) (Eukaryotes > Animals > Fishes > other Teleostei) (part 3 of 3)
Derived from the reference map by orthology, which does not show that the pathway is active here.

Further reactions
* Glutaryl-CoA <=> Crotonoyl-CoA. Glutaryl-CoA + Electron-transferring flavoprotein <=> Crotonoyl-CoA + Reduced electron-transferring flavoprotein + CO2 (R02488, EC 1.3.8.6). Catalysed by glutaryl-CoA dehydrogenase: gcdhb (107376173).
* L-2-Aminoadipate 6-semialdehyde <=> N6-(L-1,3-Dicarboxypropyl)-L-lysine. N6-(L-1,3-Dicarboxypropyl)-L-lysine + NAD+ + H2O <=> L-Glutamate + L-2-Aminoadipate 6-semialdehyde + NADH + H+ (R02313, EC 1.5.1.9). Catalysed by alpha-aminoadipic semialdehyde synthase: aass (107389491).
* N6-(L-1,3-Dicarboxypropyl)-L-lysine <=> L-Lysine. N6-(L-1,3-Dicarboxypropyl)-L-lysine + NADP+ + H2O <=> L-Lysine + 2-Oxoglutarate + NADPH + H+ (R00716, EC 1.5.1.8). Catalysed by alpha-aminoadipic semialdehyde synthase: aass.
* L-2-Aminoadipate <=> L-2-Aminoadipate 6-semialdehyde. L-2-Aminoadipate 6-semialdehyde + NAD+ + H2O <=> L-2-Aminoadipate + NADH + H+ (R03102, EC 1.2.1.31). Catalysed by aldehyde dehydrogenase family 7 member A1: aldh7a1.
* L-2-Aminoadipate <=> L-2-Aminoadipate 6-semialdehyde. L-2-Aminoadipate 6-semialdehyde + NADP+ + H2O <=> L-2-Aminoadipate + NADPH + H+ (R03103, EC 1.2.1.31). Catalysed by aldehyde dehydrogenase family 7 member A1: aldh7a1.
* Cephalosporin C <=> (7R)-7-(5-Carboxy-5-oxopentanoyl)aminocephalosporinate. Cephalosporin C + H2O + Oxygen <=> (7R)-7-(5-Carboxy-5-oxopentanoyl)aminocephalosporinate + Ammonia + Hydrogen peroxide (R07400, EC 1.4.3.3). Catalysed by D-amino-acid oxidase: dao (107393981).
* S-Adenosyl-L-methionine <=> S-Adenosylmethioninamine. S-Adenosyl-L-methionine + H+ <=> S-Adenosylmethioninamine + CO2 (R00178, EC 4.1.1.50). Catalysed by S-adenosylmethionine decarboxylase: amd1 (107396017).
* L-Arginine <=> Urea + L-Ornithine. L-Arginine + H2O <=> L-Ornithine + Urea (R00551, EC 3.5.3.1). Catalysed by arginase: arg1 (107387231), arg2 (107391937).
* L-Arginine <=> L-Citrulline. 2 L-Arginine + 4 Oxygen + 3 NADPH + 3 H+ <=> 2 Nitric oxide + 2 L-Citrulline + 3 NADP+ + 4 H2O (R00557, EC 1.14.13.39). Catalysed by nitric-oxide synthase, brain: nos1 (107386248).
* Propanoyl-CoA <=> (S)-Methylmalonyl-CoA. ATP + Propanoyl-CoA + HCO3- <=> ADP + Orthophosphate + (S)-Methylmalonyl-CoA (R01859, EC 6.4.1.3). Catalysed by propionyl-CoA carboxylase alpha subunit: pcca (107376437); propionyl-CoA carboxylase beta subunit: pccb (107392065).
* Isocitrate <=> 2-Oxoglutarate. Isocitrate + NAD+ <=> 2-Oxoglutarate + CO2 + NADH + H+ (R00709, EC 1.1.1.41). Catalysed by isocitrate dehydrogenase (NAD+): idh3a (107381511), idh3b (107385459), idh3g (107390856).
* Isocitrate <=> Oxalosuccinate. Isocitrate + NADP+ <=> Oxalosuccinate + NADPH + H+ (R01899, EC 1.1.1.42). Catalysed by isocitrate dehydrogenase: 107381484, idh2 (107388798), idh1 (107389553).
* Oxalosuccinate <=> 2-Oxoglutarate. Oxalosuccinate <=> 2-Oxoglutarate + CO2 (R00268, EC 1.1.1.42). Catalysed by isocitrate dehydrogenase: 107381484, idh2, idh1.
* (S)-Malate <=> Fumarate. (S)-Malate <=> Fumarate + H2O (R01082, EC 4.2.1.2). Catalysed by fumarate hydratase, class II: fh (107393178).
* D-Glucose 1-phosphate <=> alpha-D-Glucose 6-phosphate (R00959, EC 5.4.2.2). Catalysed by phosphoglucomutase: 107384395, pgm1 (107392919); phosphoglucomutase / phosphopentomutase: pgm2 (107382157).
* alpha-D-Glucose 6-phosphate <=> beta-D-Glucose 6-phosphate (R02739, EC 5.3.1.9). Catalysed by glucose-6-phosphate isomerase: gpib (107382085), gpia (107389108).
* beta-D-Glucose 6-phosphate <=> D-Glucono-1,5-lactone 6-phosphate. beta-D-Glucose 6-phosphate + NADP+ <=> D-Glucono-1,5-lactone 6-phosphate + NADPH + H+ (R02736, EC 1.1.1.363, 1.1.1.49). Catalysed by glucose-6-phosphate 1-dehydrogenase: 107390851, g6pd (107391210); hexose-6-phosphate dehydrogenase: h6pd (107385214).
* D-Glucono-1,5-lactone 6-phosphate <=> 6-Phospho-D-gluconate. D-Glucono-1,5-lactone 6-phosphate + H2O <=> 6-Phospho-D-gluconate (R02035, EC 3.1.1.31). Catalysed by 6-phosphogluconolactonase: pgls (107378320); hexose-6-phosphate dehydrogenase: h6pd.
* 6-Phospho-D-gluconate <=> D-Ribulose 5-phosphate. 6-Phospho-D-gluconate + NADP+ <=> D-Ribulose 5-phosphate + CO2 + NADPH + H+ (R01528, EC 1.1.1.44). Catalysed by 6-phosphogluconate dehydrogenase: pgd (107390748).
* 6-Phospho-D-gluconate <=> D-Ribulose 5-phosphate. 6-Phospho-D-gluconate + NAD+ <=> D-Ribulose 5-phosphate + CO2 + NADH + H+ (R10221, EC 1.1.1.343). Catalysed by 6-phosphogluconate dehydrogenase: pgd.
* beta-D-Glucose 6-phosphate <=> D-Glucono-1,5-lactone 6-phosphate. beta-D-Glucose 6-phosphate + NAD+ <=> D-Glucono-1,5-lactone 6-phosphate + NADH + H+ (R10907, EC 1.1.1.363). Catalysed by glucose-6-phosphate 1-dehydrogenase: 107390851, g6pd.
* alpha-D-Glucose 6-phosphate <=> beta-D-Fructose 6-phosphate (R02740, EC 5.3.1.9). Catalysed by glucose-6-phosphate isomerase: gpib, gpia.
* alpha-D-Glucose 6-phosphate <=> D-Fructose 6-phosphate (R13199, EC 5.3.1.9). Catalysed by glucose-6-phosphate isomerase: gpib, gpia.
* D-Glucose 1-phosphate <=> D-Glucose 6-phosphate (R08639, EC 5.4.2.2). Catalysed by phosphoglucomutase: 107384395, pgm1.
* D-Glucose 6-phosphate <=> D-Glucose. ATP + D-Glucose <=> ADP + D-Glucose 6-phosphate (R00299, EC 2.7.1.1, 2.7.1.2). Catalysed by hexokinase: 107382412, hk3 (107384332), 107393526, hk2 (107397082); glucokinase: gck (107394278).
* D-Glucono-1,5-lactone <=> D-Gluconic acid. D-Glucono-1,5-lactone + H2O <=> D-Gluconic acid (R01519, EC 3.1.1.17). Catalysed by gluconolactonase: rgn (107380842).
* D-Gluconic acid <=> 6-Phospho-D-gluconate. ATP + D-Gluconic acid <=> ADP + 6-Phospho-D-gluconate (R01737, EC 2.7.1.12). Catalysed by gluconokinase: idnk (107394043).
* D-Glucose 6-phosphate <=> D-Glucose. D-Glucose 6-phosphate + H2O <=> D-Glucose + Orthophosphate (R00303, EC 3.1.3.9). Catalysed by glucose-6-phosphatase: g6pc1a.1 (107387634), g6pc1a.2 (107387635), g6pc3 (107387672), g6pc2 (107390053).
* D-Glucose 6-phosphate <=> D-Fructose 6-phosphate (R00771, EC 5.3.1.9). Catalysed by glucose-6-phosphate isomerase: gpib, gpia.
* D-Glucose 6-phosphate <=> 1D-myo-Inositol 3-phosphate (R07324, EC 5.5.1.4). Catalysed by myo-inositol-1-phosphate synthase: isyna1 (107392131).
* 1D-myo-Inositol 3-phosphate <=> myo-Inositol. 1D-myo-Inositol 3-phosphate + H2O <=> myo-Inositol + Orthophosphate (R01187, EC 3.1.3.25). Catalysed by myo-inositol-1(or 4)-monophosphatase: impa2 (107382596), 107382598, 107397116.
* Starch <=> D-Glucose 1-phosphate. Starch + Orthophosphate <=> Amylose + D-Glucose 1-phosphate (R02111, EC 2.4.1.1). Catalysed by glycogen phosphorylase: 107384765, pygma (107386385), pygl (107391947); glycogen debranching enzyme: agla (107384360).
* Starch <=> Maltose + Dextrin. Starch <=> Dextrin + Maltose (R02112, EC 3.2.1.1). Catalysed by alpha-amylase: 107383562.
* Maltodextrin <=> Maltose. Maltodextrin + H2O <=> Maltose (R11262, EC 3.2.1.1). Catalysed by alpha-amylase: 107383562.
* alpha,alpha-Trehalose <=> D-Glucose. alpha,alpha-Trehalose + H2O <=> 2 D-Glucose (R00010, EC 3.2.1.28). Catalysed by alpha,alpha-trehalase: treh (107380618).
* Succinate <=> Succinyl-CoA. GTP + Succinate + CoA <=> GDP + Orthophosphate + Succinyl-CoA (R00432, EC 6.2.1.4). Catalysed by succinyl-CoA synthetase alpha subunit: suclg1 (107375229); succinyl-CoA synthetase beta subunit: suclg2 (107385435), sucla2 (107389583).
* Succinate <=> Succinyl-CoA. ITP + Succinate + CoA <=> IDP + Orthophosphate + Succinyl-CoA (R00727, EC 6.2.1.4). Catalysed by succinyl-CoA synthetase alpha subunit: suclg1; succinyl-CoA synthetase beta subunit: suclg2, sucla2.
* Succinate <=> Fumarate. Quinone + Succinate <=> Hydroquinone + Fumarate (R02164, EC 1.3.5.1). Catalysed by succinate dehydrogenase (ubiquinone) flavoprotein subunit: sdha (107378888); succinate dehydrogenase (ubiquinone) iron-sulfur subunit: sdhb (107385781); succinate dehydrogenase (ubiquinone) cytochrome b560 subunit: sdhc (107383463); succinate dehydrogenase (ubiquinone) membrane anchor subunit: sdhdb (107380753).
* L-Threonine <=> Glycine. L-Threonine <=> Glycine + Acetaldehyde (R00751, EC 4.1.2.48). Catalysed by threonine aldolase: tha1 (107387734).
* L-Threonine <=> 2-Oxobutanoate. L-Threonine <=> 2-Oxobutanoate + Ammonia (R00996, EC 4.3.1.19). Catalysed by threonine dehydratase: 107372447; L-serine/L-threonine ammonia-lyase: sdsl.
* Fe-coproporphyrin III <=> Coproporphyrin III. Fe-coproporphyrin III + 2 H+ <=> Coproporphyrin III + Fe2+ (R11329, EC 4.99.1.9). Catalysed by protoporphyrin/coproporphyrin ferrochelatase: fech.
* Aminofructose 6-phosphate <=> Iminoerythrose 4-phosphate. Aminofructose 6-phosphate + D-Ribose 5-phosphate <=> Iminoerythrose 4-phosphate + Sedoheptulose 7-phosphate (R06590, EC 2.2.1.1). Catalysed by transketolase: tktb, tkta, tkt.
* Cadaverine <=> 5-Aminopentanal. Cadaverine + H2O + Oxygen <=> 5-Aminopentanal + Ammonia + Hydrogen peroxide (R06740, EC 1.4.3.21). Catalysed by primary-amine oxidase: aoc2.
* AMP <=> ADP. ADP + H2O <=> AMP + Orthophosphate (R00122, EC 3.6.1.5). Catalysed by apyrase: entpd3, entpd1.
* AMP <=> ADP. ATP + AMP <=> 2 ADP (R00127, EC 2.7.4.3). Catalysed by adenylate kinase: ak7b (107372533), ak1 (107374661), ak7a (107377807), ak5 (107383512), ak8 (107386169), ak4 (107392911), ak2 (107394920); adenylate kinase: ak6 (107374623), 107395218; adenylate/nucleoside-diphosphate kinase: ak9.
* AMP <=> IMP. AMP + H2O <=> IMP + Ammonia (R00181, EC 3.5.4.6). Catalysed by AMP deaminase: ampd3b (107372666), 107385751, ampd2b (107390788), ampd1 (107397079).
* IMP <=> 1-(5'-Phosphoribosyl)-5-formamido-4-imidazolecarboxamide. IMP + H2O <=> 1-(5'-Phosphoribosyl)-5-formamido-4-imidazolecarboxamide (R01127, EC 3.5.4.10). Catalysed by phosphoribosylaminoimidazolecarboxamide formyltransferase / IMP cyclohydrolase: atic (107381666).
* IMP <=> Xanthosine 5'-phosphate. IMP + NAD+ + H2O <=> Xanthosine 5'-phosphate + NADH + H+ (R01130, EC 1.1.1.205). Catalysed by IMP dehydrogenase: impdh1b (107385731), impdh1a (107388878), impdh2 (107390669).
* Xanthosine 5'-phosphate <=> Xanthine. Xanthosine 5'-phosphate + Diphosphate <=> Xanthine + 5-Phospho-alpha-D-ribose 1-diphosphate (R02142, EC 2.4.2.8). Catalysed by hypoxanthine phosphoribosyltransferase: hprt1 (107379265), hprt1l (107388910).
* Xanthosine 5'-phosphate <=> Xanthosine. Xanthosine 5'-phosphate + H2O <=> Xanthosine + Orthophosphate (R02719, EC 3.1.3.5). Catalysed by 5'-nucleotidase: nt5c2l1 (107372780), nt5c2a (107375506), 107377725, nt5m (107388268), nt5c1ab (107392595), nt5c2 (107392612), nt5c1aa (107395013), 107396068; 5'-nucleotidase: nt5e (107378212).
* Xanthosine <=> Xanthine. Xanthosine + Orthophosphate <=> Xanthine + alpha-D-Ribose 1-phosphate (R02297, EC 2.4.2.1). Catalysed by purine-nucleoside phosphorylase: pnp5a (107377027), pnp4b (107379238), pnp5b (107383472), pnp4a (107384945), pnp6 (107389198).
* AMP <=> ADP. Nucleoside triphosphate + AMP <=> NDP + ADP (R00333, EC 2.7.4.10). Catalysed by nucleoside-triphosphate--adenylate kinase: ak3 (107397386).
* L-Asparagine <=> L-Aspartate. L-Asparagine + H2O <=> L-Aspartate + Ammonia (R00485, EC 3.5.1.1). Catalysed by L-asparaginase / beta-aspartyl-peptidase: asrgl1 (107373558), si:dkey-103j14.5 (107395290).
* Sulfate <=> Adenylyl sulfate. ATP + Sulfate <=> Diphosphate + Adenylyl sulfate (R00529, EC 2.7.7.4). Catalysed by 3'-phosphoadenosine 5'-phosphosulfate synthase: papss1 (107375260), 107376032.
* L-Asparagine <=> L-Aspartate. ATP + L-Aspartate + L-Glutamine + H2O <=> AMP + Diphosphate + L-Asparagine + L-Glutamate (R00578, EC 6.3.5.4). Catalysed by asparagine synthase (glutamine-hydrolysing): asns (107383236).
* N-Acetylornithine <=> L-Ornithine. N-Acetylornithine + H2O <=> Acetate + L-Ornithine (R00669, EC 3.5.1.14). Catalysed by aminoacylase: acy1 (107385138).
* (S)-Lactate <=> Pyruvate. (S)-Lactate + NAD+ <=> Pyruvate + NADH + H+ (R00703, EC 1.1.1.27). Catalysed by L-lactate dehydrogenase: ldhb (107381468), ldhbb (107388469), ldha (107389005).
* Ethanol <=> Acetaldehyde. Ethanol + NADP+ <=> Acetaldehyde + NADPH + H+ (R00746, EC 1.1.1.2). Catalysed by alcohol dehydrogenase (NADP+): akr1a1b (107387343), akr1a1a (107393930).
* Ethanol <=> Acetaldehyde. Ethanol + NAD+ <=> Acetaldehyde + NADH + H+ (R00754, EC 1.1.1.1). Catalysed by S-(hydroxymethyl)glutathione dehydrogenase / alcohol dehydrogenase: adh5 (107379637), 107392602, 107392604.
* 5-Phosphoribosylamine <=> 5-Phospho-alpha-D-ribose 1-diphosphate. 5-Phosphoribosylamine + Diphosphate + L-Glutamate <=> L-Glutamine + 5-Phospho-alpha-D-ribose 1-diphosphate + H2O (R01072, EC 2.4.2.14). Catalysed by amidophosphoribosyltransferase: ppat (107393405).
* L-Leucine <=> 4-Methyl-2-oxopentanoate. L-Leucine + 2-Oxoglutarate <=> 4-Methyl-2-oxopentanoate + L-Glutamate (R01090, EC 2.6.1.42). Catalysed by branched-chain amino acid aminotransferase: 107378439.
* Butanoyl-CoA <=> Crotonoyl-CoA. Butanoyl-CoA + FAD <=> FADH2 + Crotonoyl-CoA (R01175, EC 1.3.3.6, 1.3.8.1, 1.3.8.7). Catalysed by acyl-CoA oxidase: acox1, acox3; butyryl-CoA dehydrogenase: acads (107394661); acyl-CoA dehydrogenase: acadm (107383505); short-chain 2-methylacyl-CoA dehydrogenase: acadsb (107387801).
* alpha-D-Glucose <=> beta-D-Glucose (R01602, EC 5.1.3.3). Catalysed by aldose 1-epimerase: galm (107376430).
* beta-D-Glucose <=> beta-D-Glucose 6-phosphate. ATP + beta-D-Glucose <=> ADP + beta-D-Glucose 6-phosphate (R01600, EC 2.7.1.1, 2.7.1.2). Catalysed by hexokinase: 107382412, hk3, 107393526, hk2; glucokinase: gck.
* beta-D-Glucose <=> beta-D-Glucose 6-phosphate. beta-D-Glucose + ADP <=> beta-D-Glucose 6-phosphate + AMP (R09086, EC 2.7.1.147). Catalysed by ADP-dependent glucokinase: adpgk2 (107381177), adpgk (107395420).
* alpha-D-Glucose <=> alpha-D-Glucose 6-phosphate. ATP + alpha-D-Glucose <=> ADP + alpha-D-Glucose 6-phosphate (R01786, EC 2.7.1.1, 2.7.1.2). Catalysed by hexokinase: 107382412, hk3, 107393526, hk2; glucokinase: gck.
* (S)-3-Hydroxybutanoyl-CoA <=> Acetoacetyl-CoA. (S)-3-Hydroxybutanoyl-CoA + NAD+ <=> Acetoacetyl-CoA + NADH + H+ (R01975, EC 1.1.1.35). Catalysed by 3-hydroxyacyl-CoA dehydrogenase: hadh (107375321); enoyl-CoA hydratase / 3-hydroxyacyl-CoA dehydrogenase / 3,2-trans-enoyl-CoA isomerase: ehhadh (107390106).
* 2-Hexaprenyl-3-methyl-5-hydroxy-6-methoxy-1,4-benzoquinone <=> Ubiquinone-6. 2-Hexaprenyl-3-methyl-5-hydroxy-6-methoxy-1,4-benzoquinone + S-Adenosyl-L-methionine <=> Ubiquinone-6 + S-Adenosyl-L-homocysteine (R02175, EC 2.1.1.64). Catalysed by polyprenyldihydroxybenzoate methyltransferase / 3-demethylubiquinol 3-O-methyltransferase: coq3.
* Bilirubin <=> Bilirubin beta-diglucuronide. 2 UDP-glucuronate + Bilirubin <=> 2 UDP + Bilirubin beta-diglucuronide (R02389, EC 2.4.1.17). Catalysed by glucuronosyltransferase: 107374531, 107374532, 107381274, 107384282, 107386290, 107386291, 107386292, 107386932, 107386933, 107386935, 107386936, 107390211.
* Bilirubin beta-diglucuronide <=> D-Urobilinogen. Bilirubin beta-diglucuronide + 2 H2O + 3 Reduced acceptor <=> D-Urobilinogen + 2 D-Glucuronate + 3 Acceptor (R04979, EC 3.2.1.31). Catalysed by beta-glucuronidase: gusb (107387048).
* Bilirubin <=> Biliverdin. Bilirubin + NAD+ <=> Biliverdin + NADH + H+ (R02391, EC 1.3.1.24). Catalysed by biliverdin reductase: blvra (107384337); biliverdin reductase / flavin reductase: blvrb (107379787).
* Bilirubin <=> Biliverdin. Bilirubin + NADP+ <=> Biliverdin + NADPH + H+ (R02393, EC 1.3.1.24). Catalysed by biliverdin reductase: blvra; biliverdin reductase / flavin reductase: blvrb.
* Prunasin <=> Mandelonitrile. Prunasin + H2O <=> Mandelonitrile + D-Glucose (R02558, EC 3.2.1.21). Catalysed by beta-glucosidase: gba3.
* Long-chain acyl-CoA <=> Long-chain fatty acid. Long-chain acyl-CoA + H2O <=> Long-chain fatty acid + CoA (R09450, EC 3.1.2.2). Catalysed by acyl-coenzyme A thioesterase 1/2/4: 107372874, 107377822, 107380820, 107395266; acyl-coenzyme A thioesterase THEM4: them4 (107379750); acyl-coenzyme A thioesterase 7: acot7 (107390695).
* Long-chain acyl-CoA <=> Long-chain alcohol. Long-chain acyl-CoA + 2 NADPH + 2 H+ <=> Long-chain alcohol + 2 NADP+ + CoA (R10104, EC 1.2.1.84). Catalysed by alcohol-forming fatty acyl-CoA reductase: si:dkey-97m3.1 (107386405), far1 (107389205).
* Prunasin <=> Amygdalin. Prunasin + D-Glucose <=> Amygdalin + H2O (R02985, EC 3.2.1.21). Catalysed by beta-glucosidase: gba3.
* (S)-3-Hydroxybutanoyl-CoA <=> Crotonoyl-CoA. (S)-3-Hydroxybutanoyl-CoA <=> Crotonoyl-CoA + H2O (R03026, EC 4.2.1.17). Catalysed by enoyl-CoA hydratase: echs1 (107375617); enoyl-CoA hydratase / 3-hydroxyacyl-CoA dehydrogenase / 3,2-trans-enoyl-CoA isomerase: ehhadh; enoyl-CoA hydratase / long-chain 3-hydroxyacyl-CoA dehydrogenase: hadhab (107392010).
* (S)-2-Methylbutanoyl-CoA <=> 2-Methylbut-2-enoyl-CoA. (S)-2-Methylbutanoyl-CoA + Acceptor <=> 2-Methylbut-2-enoyl-CoA + Reduced acceptor (R03172, EC 1.3.8.1, 1.3.8.5, 1.3.8.7). Catalysed by butyryl-CoA dehydrogenase: acads; acyl-CoA dehydrogenase: acadm; short-chain 2-methylacyl-CoA dehydrogenase: acadsb.
* Links (S)-2-Methylbutanoyl-CoA and CoA. (S)-2-Methylbutanoyl-CoA + Enzyme N6-(dihydrolipoyl)lysine <=> CoA + [Dihydrolipoyllysine-residue (2-methylpropanoyl)transferase] S-(2-methylbutanoyl)dihydrolipoyllysine (R03174, EC 2.3.1.168). Catalysed by 2-oxoisovalerate dehydrogenase E2 component (dihydrolipoyl transacylase): dbt (107395229).
* Lathosterol <=> 5alpha-Cholest-8-en-3beta-ol (R03353, EC 5.3.3.5). Catalysed by cholestenol Delta-isomerase: ebp.
* Calcidiol <=> Vitamin D3. Calcidiol + [Oxidized NADPH---hemoprotein reductase] + H2O <=> Vitamin D3 + [Reduced NADPH---hemoprotein reductase] + Oxygen (R03611, EC 1.14.14.24). Catalysed by vitamin D 25-hydroxylase: cyp2r1 (107381435).
* 5-Phosphoribosylamine <=> 5'-Phosphoribosylglycinamide. ATP + 5-Phosphoribosylamine + Glycine <=> ADP + Orthophosphate + 5'-Phosphoribosylglycinamide (R04144, EC 6.3.4.13). Catalysed by phosphoribosylamine--glycine ligase / phosphoribosylglycinamide formyltransferase / phosphoribosylformylglycinamidine cyclo-ligase: gart (107380853).
* 5'-Phosphoribosylglycinamide <=> 5'-Phosphoribosyl-N-formylglycinamide. 10-Formyltetrahydrofolate + 5'-Phosphoribosylglycinamide <=> Tetrahydrofolate + 5'-Phosphoribosyl-N-formylglycinamide (R04325, EC 2.1.2.2). Catalysed by phosphoribosylamine--glycine ligase / phosphoribosylglycinamide formyltransferase / phosphoribosylformylglycinamidine cyclo-ligase: gart.
* 5'-Phosphoribosyl-N-formylglycinamide <=> 2-(Formamido)-N1-(5'-phosphoribosyl)acetamidine. ATP + 5'-Phosphoribosyl-N-formylglycinamide + L-Glutamine + H2O <=> ADP + Orthophosphate + 2-(Formamido)-N1-(5'-phosphoribosyl)acetamidine + L-Glutamate (R04463, EC 6.3.5.3). Catalysed by phosphoribosylformylglycinamidine synthase: pfas (107396401).
* 2-(Formamido)-N1-(5'-phosphoribosyl)acetamidine <=> Aminoimidazole ribotide. ATP + 2-(Formamido)-N1-(5'-phosphoribosyl)acetamidine <=> ADP + Orthophosphate + Aminoimidazole ribotide (R04208, EC 6.3.3.1). Catalysed by phosphoribosylamine--glycine ligase / phosphoribosylglycinamide formyltransferase / phosphoribosylformylglycinamidine cyclo-ligase: gart.
* 1-(5-Phospho-D-ribosyl)-5-amino-4-imidazolecarboxylate <=> Aminoimidazole ribotide. 1-(5-Phospho-D-ribosyl)-5-amino-4-imidazolecarboxylate <=> Aminoimidazole ribotide + CO2 (R04209, EC 4.1.1.21). Catalysed by phosphoribosylaminoimidazole carboxylase / phosphoribosylaminoimidazole-succinocarboxamide synthase: paics (107393397).
* 1-(5-Phospho-D-ribosyl)-5-amino-4-imidazolecarboxylate <=> 1-(5'-Phosphoribosyl)-5-amino-4-(N-succinocarboxamide)-imidazole. ATP + 1-(5-Phospho-D-ribosyl)-5-amino-4-imidazolecarboxylate + L-Aspartate <=> ADP + Orthophosphate + 1-(5'-Phosphoribosyl)-5-amino-4-(N-succinocarboxamide)-imidazole (R04591, EC 6.3.2.6). Catalysed by phosphoribosylaminoimidazole carboxylase / phosphoribosylaminoimidazole-succinocarboxamide synthase: paics.
* 1-(5'-Phosphoribosyl)-5-amino-4-(N-succinocarboxamide)-imidazole <=> 1-(5'-Phosphoribosyl)-5-amino-4-imidazolecarboxamide. 1-(5'-Phosphoribosyl)-5-amino-4-(N-succinocarboxamide)-imidazole <=> Fumarate + 1-(5'-Phosphoribosyl)-5-amino-4-imidazolecarboxamide (R04559, EC 4.3.2.2). Catalysed by adenylosuccinate lyase: adsl (107376369).
* 1-(5'-Phosphoribosyl)-5-amino-4-imidazolecarboxamide <=> 1-(5'-Phosphoribosyl)-5-formamido-4-imidazolecarboxamide. 10-Formyltetrahydrofolate + 1-(5'-Phosphoribosyl)-5-amino-4-imidazolecarboxamide <=> Tetrahydrofolate + 1-(5'-Phosphoribosyl)-5-formamido-4-imidazolecarboxamide (R04560, EC 2.1.2.3). Catalysed by phosphoribosylaminoimidazolecarboxamide formyltransferase / IMP cyclohydrolase: atic.
* (2S,3S)-3-Hydroxy-2-methylbutanoyl-CoA <=> 2-Methylacetoacetyl-CoA. (2S,3S)-3-Hydroxy-2-methylbutanoyl-CoA + NAD+ <=> 2-Methylacetoacetyl-CoA + NADH + H+ (R04203, EC 1.1.1.178, 1.1.1.35). Catalysed by 3-hydroxyacyl-CoA dehydrogenase: hadh; enoyl-CoA hydratase / 3-hydroxyacyl-CoA dehydrogenase / 3,2-trans-enoyl-CoA isomerase: ehhadh; 3-hydroxyacyl-CoA dehydrogenase / 3-hydroxy-2-methylbutyryl-CoA dehydrogenase: hsd17b10 (107390369).
* (2S,3S)-3-Hydroxy-2-methylbutanoyl-CoA <=> 2-Methylbut-2-enoyl-CoA. (2S,3S)-3-Hydroxy-2-methylbutanoyl-CoA <=> 2-Methylbut-2-enoyl-CoA + H2O (R04204, EC 4.2.1.17). Catalysed by enoyl-CoA hydratase: echs1; enoyl-CoA hydratase / 3-hydroxyacyl-CoA dehydrogenase / 3,2-trans-enoyl-CoA isomerase: ehhadh; enoyl-CoA hydratase / long-chain 3-hydroxyacyl-CoA dehydrogenase: hadhab.
* Lathosterol <=> 7-Dehydrocholesterol. Lathosterol + 2 Ferrocytochrome b5 + Oxygen + 2 H+ <=> 7-Dehydrocholesterol + 2 Ferricytochrome b5 + 2 H2O (R07215, EC 1.14.19.20). Catalysed by Delta7-sterol 5-desaturase: sc5d.
* 1,7-Dimethylxanthine <=> 5-Acetylamino-6-formylamino-3-methyluracil (R07940, EC 2.3.1.5). Catalysed by arylamine N-acetyltransferase: 107373583, 107382082.
* 1,7-Dimethylxanthine <=> 1,7-Dimethyluric acid. 1,7-Dimethylxanthine + Oxygen + H2O <=> 1,7-Dimethyluric acid + Hydrogen peroxide (R07977, EC 1.17.3.2). Catalysed by xanthine dehydrogenase/oxidase: xdh (107384577).
* alpha-D-Glucose <=> alpha-D-Glucose 6-phosphate. alpha-D-Glucose + ADP <=> alpha-D-Glucose 6-phosphate + AMP (R09085, EC 2.7.1.147). Catalysed by ADP-dependent glucokinase: adpgk2, adpgk.
* Very-long-chain (3R)-3-hydroxyacyl-CoA <=> Very-long-chain 3-oxoacyl-CoA. Very-long-chain (3R)-3-hydroxyacyl-CoA + NADP+ <=> Very-long-chain 3-oxoacyl-CoA + NADPH + H+ (R10826, EC 1.1.1.330). Catalysed by 17beta-estradiol 17-dehydrogenase / very-long-chain 3-oxoacyl-CoA reductase: hsd17b12b (107383590), hsd20b2 (107386497), hsd17b12a (107388375).
* Very-long-chain (3R)-3-hydroxyacyl-CoA <=> Very-long-chain trans-2,3-dehydroacyl-CoA. Very-long-chain (3R)-3-hydroxyacyl-CoA <=> Very-long-chain trans-2,3-dehydroacyl-CoA + H2O (R10827, EC 4.2.1.134). Catalysed by very-long-chain (3R)-3-hydroxyacyl-CoA dehydratase: 107381835, hacd1 (107382509), hacd4 (107384754), hacd3 (107388728), hacd2 (107389654).
* Very-long-chain trans-2,3-dehydroacyl-CoA <=> Very-long-chain acyl-CoA. Very-long-chain acyl-CoA + NADP+ <=> Very-long-chain trans-2,3-dehydroacyl-CoA + NADPH + H+ (R10828, EC 1.3.1.93). Catalysed by very-long-chain enoyl-CoA reductase: tecra (107378295), tecrb (107390378).
* UDP-glucose <=> D-Glucose 1-phosphate. UDP-glucose + H2O <=> UMP + D-Glucose 1-phosphate (R00287, EC 3.6.1.9). Catalysed by ectonucleotide pyrophosphatase/phosphodiesterase family member 1/3: enpp1 (107377691), 107394417.
* UDP-glucose <=> D-Glucose 1-phosphate. UTP + D-Glucose 1-phosphate <=> Diphosphate + UDP-glucose (R00289, EC 2.7.7.9). Catalysed by UTP--glucose-1-phosphate uridylyltransferase: ugp2b (107376056), 107382284.
* UDP-glucose <=> Amylose. UDP-glucose + Amylose <=> UDP + Amylose (R00292, EC 2.4.1.11). Catalysed by glycogen synthase: gys1 (107376658), gys2 (107381436); glycogenin: gyg1b (107382807), gyg2 (107384517), 107392094.
* D-Fructose <=> D-Fructose 6-phosphate. ATP + D-Fructose <=> ADP + D-Fructose 6-phosphate (R00760, EC 2.7.1.1). Catalysed by hexokinase: 107382412, hk3, 107393526, hk2.
* Sucrose <=> D-Fructose. Sucrose + H2O <=> D-Fructose + D-Glucose (R00801, EC 3.2.1.20). Catalysed by maltase-glucoamylase: 107374472, 107380514; lysosomal alpha-glucosidase: gaa (107376530), gaa2 (107389057); neutral alpha-glucosidase C: ganc (107391864).
* (S)-3-Methyl-2-oxopentanoic acid + Enzyme N6-(lipoyl)lysine <=> [Dihydrolipoyllysine-residue (2-methylpropanoyl)transferase] S-(2-methylbutanoyl)dihydrolipoyllysine + CO2 (R04225, EC 1.2.4.4). Catalysed by 2-oxoisovalerate dehydrogenase E1 component subunit alpha: bckdha (107380153); 2-oxoisovalerate dehydrogenase E1 component subunit beta: bckdhb (107378906).
* Episterol + 2 Ferrocytochrome b5 + Oxygen + 2 H+ <=> 5,7,24(28)-Ergostatrienol + 2 Ferricytochrome b5 + 2 H2O (R07505). Catalysed by Delta7-sterol 5-desaturase: sc5d.
* Enzyme N6-(dihydrolipoyl)lysine + NAD+ <=> Enzyme N6-(lipoyl)lysine + NADH + H+ (R07618, EC 1.8.1.4). Catalysed by dihydrolipoyl dehydrogenase: dldh.

Other genes on the map
* pdhx (107388987): dihydrolipoamide dehydrogenase-binding protein of pyruvate dehydrogenase complex [K13997]
* bpnt2 (107384185): inositol monophosphatase 3 [K15759; EC 3.1.3.7]

Name of this pathway: Biosynthesis of secondary metabolites - Nothobranchius furzeri (turquoise killifish)
KEGG pathway nfu01110

Modules complete in this genome
* C10-C20 isoprenoid biosynthesis, non-plant eukaryotes (M00367)
* C5 isoprenoid biosynthesis, mevalonate pathway (M00095)
* Heme biosynthesis, animals and fungi, glycine => heme (M00868)
